Pathway: Metabolic pathways - Bacillus cereus E33L (part 4 of 8)
KEGG pathway bcz01100
Organism: Bacillus cereus E33L (Prokaryotes > Bacteria > Bacilli > Bacillus)
Genes are placed on KEGG's reference pathway by orthology. The organism may not use every step.

Pyruvate oxidation, pyruvate => acetyl-CoA (module M00307, complete in this genome):
2) 2-(alpha-Hydroxyethyl)thiamine diphosphate + Enzyme N6-(lipoyl)lysine <=> [Dihydrolipoyllysine-residue acetyltransferase] S-acetyldihydrolipoyllysine + Thiamin diphosphate (R03270, EC 1.2.4.1). Catalysed by pyruvate dehydrogenase E1 component subunit alpha: pdhA; pyruvate dehydrogenase E1 component subunit beta: pdhB.
3) [Dihydrolipoyllysine-residue acetyltransferase] S-acetyldihydrolipoyllysine => Acetyl-CoA + Enzyme N6-(dihydrolipoyl)lysine. Acetyl-CoA + Enzyme N6-(dihydrolipoyl)lysine <=> CoA + [Dihydrolipoyllysine-residue acetyltransferase] S-acetyldihydrolipoyllysine (R02569, EC 2.3.1.12). Catalysed by pyruvate dehydrogenase E2 component (dihydrolipoyllysine-residue acetyltransferase): acoC (BCE33L2503), pdhC (BCE33L3729).
- Alternative to steps 1-3: Pyruvate <=> Acetyl-CoA. Pyruvate + CoA + NAD+ <=> Acetyl-CoA + CO2 + NADH + H+ (R00209, EC 1.2.1.104). Catalysed by pyruvate dehydrogenase E1 component subunit alpha: pdhA; pyruvate dehydrogenase E1 component subunit beta: pdhB; dihydrolipoyl dehydrogenase: acoL, pdhD, bfmbC; pyruvate dehydrogenase E2 component (dihydrolipoyllysine-residue acetyltransferase): acoC, pdhC. Alternatively: 2 Reduced ferredoxin + Acetyl-CoA + CO2 + 2 H+ <=> 2 Oxidized ferredoxin + Pyruvate + CoA (R01196, EC 1.2.7.11). Catalysed by 2-oxoglutarate/2-oxoacid ferredoxin oxidoreductase subunit alpha: porA; 2-oxoglutarate/2-oxoacid ferredoxin oxidoreductase subunit beta: porB.
4) Enzyme N6-(dihydrolipoyl)lysine <=> Enzyme N6-(lipoyl)lysine. Reaction R07618 (acoL, pdhD, bfmbC), as in step 6 of module M00009.

Phosphatidylethanolamine (PE) biosynthesis, PA => PS => PE (module M00093, complete in this genome):
1) Phosphatidate <=> CDP-diacylglycerol. CTP + Phosphatidate <=> Diphosphate + CDP-diacylglycerol (R01799, EC 2.7.7.41). Catalysed by phosphatidate cytidylyltransferase: cdsA (BCE33L3581).
2) CDP-diacylglycerol <=> Phosphatidylserine. CDP-diacylglycerol + L-Serine <=> CMP + Phosphatidylserine (R01800, EC 2.7.8.8). Catalysed by CDP-diacylglycerol---serine O-phosphatidyltransferase: pssA (BCE33L0862), pssA (BCE33L1300).
3) Phosphatidylserine <=> Phosphatidylethanolamine. Phosphatidylserine <=> Phosphatidylethanolamine + CO2 (R02055, EC 4.1.1.65). Catalysed by phosphatidylserine decarboxylase: psd (BCE33L4083).

Arginine biosynthesis, ornithine => arginine (module M00844, complete in this genome):
1) Carbamoyl phosphate + L-Ornithine <=> L-Citrulline. Carbamoyl phosphate + L-Ornithine <=> Orthophosphate + L-Citrulline (R01398, EC 2.1.3.3). Catalysed by ornithine carbamoyltransferase: argF (BCE33L3883).
2) L-Citrulline + L-Aspartate <=> N-(L-Arginino)succinate. ATP + L-Citrulline + L-Aspartate <=> AMP + Diphosphate + N-(L-Arginino)succinate (R01954, EC 6.3.4.5). Catalysed by argininosuccinate synthase: argG (BCE33L4375).
3) N-(L-Arginino)succinate <=> L-Arginine + Fumarate. N-(L-Arginino)succinate <=> Fumarate + L-Arginine (R01086, EC 4.3.2.1). Catalysed by argininosuccinate lyase: argH (BCE33L3258), argH (BCE33L4374).

Lipoic acid biosynthesis, animals and bacteria, octanoyl-ACP => dihydrolipoyl-H => dihydrolipoyl-E2 (module M00883, complete in this genome):
1) Octanoyl-[acp] <=> [Glycine cleavage system H]-N6-octanoyl-L-lysine. Octanoyl-[acp] + Glycine cleavage system H <=> [Glycine cleavage system H]-N6-octanoyl-L-lysine + Acyl-carrier protein (R12428, EC 2.3.1.181). Catalysed by lipoyl(octanoyl) transferase: lplA (BCE33L3962).
2) [Glycine cleavage system H]-N6-octanoyl-L-lysine <=> Dihydrolipoylprotein. [Glycine cleavage system H]-N6-octanoyl-L-lysine + [Fe-S] cluster scaffold protein carrying a [4Fe-4S]2+ cluster + 2 S-Adenosyl-L-methionine + 2 Reduced [2Fe-2S] ferredoxin + 8 H+ <=> Dihydrolipoylprotein + [Fe-S] cluster scaffold protein + 2 Hydrogen sulfide + 4 Fe2+ + 2 L-Methionine + 2 5'-Deoxyadenosine + 2 Oxidized [2Fe-2S] ferredoxin (R12424, EC 2.8.1.8). Catalysed by lipoyl synthase: lipA (BCE33L4698).
3) Dihydrolipoylprotein <=> Enzyme N6-(dihydrolipoyl)lysine. Dihydrolipoylprotein + Lipoyl-carrier protein E2 <=> Glycine cleavage system H + Enzyme N6-(dihydrolipoyl)lysine (R12432, EC 2.3.1.204). Catalysed by lipoyl-[GcvH]:protein N-lipoyltransferase: lplA (BCE33L5084).

Cysteine biosynthesis, serine => cysteine (module M00021, complete in this genome):
1) L-Serine <=> O-Acetyl-L-serine. L-Serine + Acetyl-CoA <=> O-Acetyl-L-serine + CoA (R00586, EC 2.3.1.30). Catalysed by serine O-acetyltransferase: cysE (BCE33L0084), sat (BCE33L4978).
2) O-Acetyl-L-serine + Hydrogen sulfide <=> L-Cysteine. O-Acetyl-L-serine + Hydrogen sulfide <=> L-Cysteine + Acetate (R00897, EC 2.5.1.47). Catalysed by cysteine synthase: cysK (BCE33L0063), cysK (BCE33L1653).

GABA biosynthesis, eukaryotes, putrescine => GABA (module M00135, complete in this genome):
1) Putrescine <=> N-Acetylputrescine. Reaction R01156. No gene is listed for this step.
2) N-Acetylputrescine <=> N4-Acetylaminobutanal. N-Acetylputrescine + H2O + Oxygen <=> N4-Acetylaminobutanal + Ammonia + Hydrogen peroxide (R04025, EC 1.4.3.4). Catalysed by monoamine oxidase: BCE33L1742, BCE33L1830.
3) N4-Acetylaminobutanal <=> 4-Acetamidobutanoate. N4-Acetylaminobutanal + NAD+ + H2O <=> 4-Acetamidobutanoate + NADH + H+ (R05050, EC 1.2.1.3). Catalysed by aldehyde dehydrogenase (NAD+): BCE33L1178, aldA (BCE33L2556), dhaS (BCE33L3263).
4) 4-Acetamidobutanoate <=> 4-Aminobutanoate. Reaction R01987. No gene is listed for this step.

Phosphate acetyltransferase-acetate kinase pathway, acetyl-CoA => acetate (module M00579, complete in this genome):
1) Acetyl-CoA <=> Acetyl phosphate. Acetyl-CoA + Orthophosphate <=> CoA + Acetyl phosphate (R00230, EC 2.3.1.8). Catalysed by phosphate acetyltransferase: pta (BCE33L5085).
2) Acetyl phosphate <=> Acetate. ATP + Acetate <=> ADP + Acetyl phosphate (R00315, EC 2.7.2.1). Catalysed by acetate kinase: ackA (BCE33L4381).

UDP-ManNAcA biosynthesis, UDP-GlcNAc => UDP-ManNAcA (module M01014, complete in this genome):
1) UDP-N-acetyl-alpha-D-glucosamine <=> UDP-N-acetyl-D-mannosamine (R00420, EC 5.1.3.14). Catalysed by UDP-N-acetylglucosamine 2-epimerase (non-hydrolysing): mnaA (BCE33L4893), mnaA (BCE33L4964).
2) UDP-N-acetyl-D-mannosamine <=> UDP-N-acetyl-D-mannosaminouronate. UDP-N-acetyl-D-mannosamine + 2 NAD+ + H2O <=> UDP-N-acetyl-D-mannosaminouronate + 2 NADH + 2 H+ (R03317, EC 1.1.1.336). Catalysed by UDP-N-acetyl-D-mannosaminuronic acid dehydrogenase: wecC (BCE33L4967).

UDP-XylNAc biosynthesis, UDP-GlcNAc => UDP-XylNAc (module M01005, complete in this genome):
1) UDP-N-acetyl-alpha-D-glucosamine <=> UDP-N-acetyl-2-amino-2-deoxy-D-glucuronate. UDP-N-acetyl-alpha-D-glucosamine + 2 NAD+ + H2O <=> UDP-N-acetyl-2-amino-2-deoxy-D-glucuronate + 2 NADH + 2 H+ (R00421, EC 1.1.1.136). Catalysed by UDP-N-acetyl-D-glucosamine dehydrogenase: BCE33L0417.
2) UDP-N-acetyl-2-amino-2-deoxy-D-glucuronate <=> UDP-N-acetyl-alpha-D-xylosamine. UDP-N-acetyl-2-amino-2-deoxy-D-glucuronate <=> UDP-N-acetyl-alpha-D-xylosamine + CO2 (R13350, EC 4.1.1.128). Catalysed by UDP-N-acetyl-alpha-D-glucosaminuronate decarboxylase: galE (BCE33L0418).

beta-Oxidation (module M00087, partly present):
1) Palmitoyl-CoA <=> trans-Hexadec-2-enoyl-CoA. Reaction R01279. No gene is listed for this step.
2) trans-Hexadec-2-enoyl-CoA <=> (S)-3-Hydroxyhexadecanoyl-CoA. (S)-3-Hydroxyhexadecanoyl-CoA <=> trans-Hexadec-2-enoyl-CoA + H2O (R04738, EC 4.2.1.17). Catalysed by enoyl-CoA hydratase: phaB (BCE33L4271).
3) (S)-3-Hydroxyhexadecanoyl-CoA <=> 3-Oxopalmitoyl-CoA. (S)-3-Hydroxyhexadecanoyl-CoA + NAD+ <=> 3-Oxopalmitoyl-CoA + NADH + H+ (R04737, EC 1.1.1.35). Catalysed by 3-hydroxyacyl-CoA dehydrogenase: fadB (BCE33L4734).
4) 3-Oxopalmitoyl-CoA <=> Tetradecanoyl-CoA + Acetyl-CoA. Tetradecanoyl-CoA + Acetyl-CoA <=> CoA + 3-Oxopalmitoyl-CoA (R03991, EC 2.3.1.16). Catalysed by acetyl-CoA acyltransferase: acaB (BCE33L4733).
5) Tetradecanoyl-CoA <=> trans-Tetradec-2-enoyl-CoA. Reaction R03990. No gene is listed for this step.
6) trans-Tetradec-2-enoyl-CoA <=> (S)-3-Hydroxytetradecanoyl-CoA. (S)-3-Hydroxytetradecanoyl-CoA <=> trans-Tetradec-2-enoyl-CoA + H2O (R04740, EC 4.2.1.17). Catalysed by enoyl-CoA hydratase: phaB.
7) (S)-3-Hydroxytetradecanoyl-CoA <=> 3-Oxotetradecanoyl-CoA. (S)-3-Hydroxytetradecanoyl-CoA + NAD+ <=> 3-Oxotetradecanoyl-CoA + NADH (R04739, EC 1.1.1.35). Catalysed by 3-hydroxyacyl-CoA dehydrogenase: fadB.
8) 3-Oxotetradecanoyl-CoA <=> Lauroyl-CoA + Acetyl-CoA. Lauroyl-CoA + Acetyl-CoA <=> CoA + 3-Oxotetradecanoyl-CoA (R03858, EC 2.3.1.16). Catalysed by acetyl-CoA acyltransferase: acaB.
9) Lauroyl-CoA <=> 2-trans-Dodecenoyl-CoA. Reaction R03857. No gene is listed for this step.
10) 2-trans-Dodecenoyl-CoA <=> (S)-3-Hydroxydodecanoyl-CoA. (S)-3-Hydroxydodecanoyl-CoA <=> 2-trans-Dodecenoyl-CoA + H2O (R04170, EC 4.2.1.17). Catalysed by enoyl-CoA hydratase: phaB.
11) (S)-3-Hydroxydodecanoyl-CoA <=> 3-Oxododecanoyl-CoA. (S)-3-Hydroxydodecanoyl-CoA + NAD+ <=> 3-Oxododecanoyl-CoA + NADH + H+ (R04741, EC 1.1.1.35). Catalysed by 3-hydroxyacyl-CoA dehydrogenase: fadB.
12) 3-Oxododecanoyl-CoA <=> Decanoyl-CoA + Acetyl-CoA. Decanoyl-CoA + Acetyl-CoA <=> CoA + 3-Oxododecanoyl-CoA (R04742, EC 2.3.1.16). Catalysed by acetyl-CoA acyltransferase: acaB.
13) Decanoyl-CoA <=> trans-Dec-2-enoyl-CoA. Reaction R04754. No gene is listed for this step.
14) trans-Dec-2-enoyl-CoA <=> (S)-Hydroxydecanoyl-CoA. (S)-Hydroxydecanoyl-CoA <=> trans-Dec-2-enoyl-CoA + H2O (R04744, EC 4.2.1.17). Catalysed by enoyl-CoA hydratase: phaB.
15) (S)-Hydroxydecanoyl-CoA <=> 3-Oxodecanoyl-CoA. (S)-Hydroxydecanoyl-CoA + NAD+ <=> 3-Oxodecanoyl-CoA + NADH + H+ (R04743, EC 1.1.1.35). Catalysed by 3-hydroxyacyl-CoA dehydrogenase: fadB.
16) 3-Oxodecanoyl-CoA <=> Octanoyl-CoA + Acetyl-CoA. Octanoyl-CoA + Acetyl-CoA <=> CoA + 3-Oxodecanoyl-CoA (R03778, EC 2.3.1.16). Catalysed by acetyl-CoA acyltransferase: acaB.
17) Octanoyl-CoA <=> trans-Oct-2-enoyl-CoA. Reaction R03777. No gene is listed for this step.
18) trans-Oct-2-enoyl-CoA <=> (S)-3-Hydroxyoctanoyl-CoA. (S)-3-Hydroxyoctanoyl-CoA <=> trans-Oct-2-enoyl-CoA + H2O (R04746, EC 4.2.1.17). Catalysed by enoyl-CoA hydratase: phaB.
19) (S)-3-Hydroxyoctanoyl-CoA <=> 3-Oxooctanoyl-CoA. (S)-3-Hydroxyoctanoyl-CoA + NAD+ <=> 3-Oxooctanoyl-CoA + NADH + H+ (R04745, EC 1.1.1.35). Catalysed by 3-hydroxyacyl-CoA dehydrogenase: fadB.
20) 3-Oxooctanoyl-CoA <=> Hexanoyl-CoA + Acetyl-CoA. Hexanoyl-CoA + Acetyl-CoA <=> CoA + 3-Oxooctanoyl-CoA (R04747, EC 2.3.1.16). Catalysed by acetyl-CoA acyltransferase: acaB.
21) Hexanoyl-CoA <=> trans-Hex-2-enoyl-CoA. Hexanoyl-CoA + FAD <=> trans-Hex-2-enoyl-CoA + FADH2 (R04751, EC 1.3.8.1). Catalysed by butyryl-CoA dehydrogenase: BCE33L5041.
22) trans-Hex-2-enoyl-CoA <=> (S)-Hydroxyhexanoyl-CoA. Reaction R04749. No gene is listed for this step.
23) (S)-Hydroxyhexanoyl-CoA <=> 3-Oxohexanoyl-CoA. (S)-Hydroxyhexanoyl-CoA + NAD+ <=> 3-Oxohexanoyl-CoA + NADH + H+ (R04748, EC 1.1.1.35). Catalysed by 3-hydroxyacyl-CoA dehydrogenase: fadB.
24) 3-Oxohexanoyl-CoA <=> Butanoyl-CoA + Acetyl-CoA. Acetyl-CoA + Butanoyl-CoA <=> CoA + 3-Oxohexanoyl-CoA (R01177, EC 2.3.1.16, 2.3.1.9). Catalysed by acetyl-CoA C-acetyltransferase: mmgA (BCE33L3329), thl (BCE33L3780), atoB (BCE33L5044); acetyl-CoA acyltransferase: acaB.
25) Butanoyl-CoA <=> Crotonoyl-CoA. Butanoyl-CoA + FAD <=> FADH2 + Crotonoyl-CoA (R01175, EC 1.3.8.1). Catalysed by butyryl-CoA dehydrogenase: BCE33L5041.
26) Crotonoyl-CoA <=> (S)-3-Hydroxybutanoyl-CoA. (S)-3-Hydroxybutanoyl-CoA <=> Crotonoyl-CoA + H2O (R03026, EC 4.2.1.150, 4.2.1.17). Catalysed by short-chain-enoyl-CoA hydratase: crt (BCE33L2290); enoyl-CoA hydratase: phaB.
27) (S)-3-Hydroxybutanoyl-CoA <=> Acetoacetyl-CoA. (S)-3-Hydroxybutanoyl-CoA + NAD+ <=> Acetoacetyl-CoA + NADH + H+ (R01975, EC 1.1.1.35). Catalysed by 3-hydroxyacyl-CoA dehydrogenase: fadB.
28) Acetoacetyl-CoA <=> Acetyl-CoA. 2 Acetyl-CoA <=> CoA + Acetoacetyl-CoA (R00238, EC 2.3.1.16, 2.3.1.9). Catalysed by acetyl-CoA C-acetyltransferase: mmgA, thl, atoB; acetyl-CoA acyltransferase: acaB.

Heme biosynthesis, plants and bacteria, glutamate => heme (module M00121, partly present):
1) L-Glutamate <=> L-Glutamyl-tRNA(Glu). tRNA(Glu) + L-Glutamate + ATP <=> L-Glutamyl-tRNA(Glu) + Diphosphate + AMP (R05578, EC 6.1.1.24). Catalysed by nondiscriminating glutamyl-tRNA synthetase: gltX (BCE33L0083).
2) L-Glutamyl-tRNA(Glu) <=> (S)-4-Amino-5-oxopentanoate. Reaction R04109 (hemA), as in step 1 of module M00926.
3) (S)-4-Amino-5-oxopentanoate <=> 5-Aminolevulinate. Reaction R02272 (gsaB, hemL), as in step 2 of module M00926.
4) 5-Aminolevulinate <=> Porphobilinogen. Reaction R00036 (hemB), as in step 3 of module M00926.
5) Porphobilinogen <=> Hydroxymethylbilane. Reaction R00084 (hemC), as in step 4 of module M00926.
6) Hydroxymethylbilane <=> Uroporphyrinogen III. Reaction R03165 (hemD, BCE33L1947), as in step 5 of module M00926.
7) Uroporphyrinogen III <=> Coproporphyrinogen III. Reaction R03197 (hemE), as in step 6 of module M00926.
8) Coproporphyrinogen III <=> Protoporphyrinogen IX. Coproporphyrinogen III + 2 S-Adenosyl-L-methionine <=> Protoporphyrinogen IX + 2 CO2 + 2 L-Methionine + 2 5'-Deoxyadenosine (R06895, EC 1.3.98.3). Catalysed by oxygen-independent coproporphyrinogen III oxidase: hemN (BCE33L0778), hemN (BCE33L4064).
9) Protoporphyrinogen IX <=> Protoporphyrin. Protoporphyrinogen IX + 3 Oxygen <=> Protoporphyrin + 3 Hydrogen peroxide (R03222, EC 1.3.3.4). Catalysed by protoporphyrinogen/coproporphyrinogen III oxidase: hemY.
10) Protoporphyrin <=> Heme. Protoporphyrin + Fe2+ <=> Heme + 2 H+ (R00310, EC 4.98.1.1). Catalysed by protoporphyrin/coproporphyrin ferrochelatase: hemH, BCE33L1054.

Lysine biosynthesis, succinyl-DAP pathway, aspartate => lysine (module M00016, partly present):
1) L-Aspartate <=> 4-Phospho-L-aspartate. Reaction R00480 (dapG), as in step 1 of module M00525.
2) 4-Phospho-L-aspartate <=> L-Aspartate 4-semialdehyde. Reaction R02291 (asd), as in step 2 of module M00525.
3) L-Aspartate 4-semialdehyde <=> (2S,4S)-4-Hydroxy-2,3,4,5-tetrahydrodipicolinate. Reaction R10147 (dapA), as in step 3 of module M00525.
4) (2S,4S)-4-Hydroxy-2,3,4,5-tetrahydrodipicolinate <=> 2,3,4,5-Tetrahydrodipicolinate. Reaction R04198 (dapB), as in step 4 of module M00525. Alternatively: Reaction R04199 (dapB), as in step 4 of module M00525.
5) 2,3,4,5-Tetrahydrodipicolinate <=> N-Succinyl-2-L-amino-6-oxoheptanedioate. Reaction R04365. No gene is listed for this step.
6) N-Succinyl-2-L-amino-6-oxoheptanedioate <=> N-Succinyl-LL-2,6-diaminoheptanedioate. N-Succinyl-LL-2,6-diaminoheptanedioate + 2-Oxoglutarate <=> N-Succinyl-2-L-amino-6-oxoheptanedioate + L-Glutamate (R04475, EC 2.6.1.17). Catalysed by acetylornithine/N-succinyldiaminopimelate aminotransferase: argD.
7) N-Succinyl-LL-2,6-diaminoheptanedioate <=> LL-2,6-Diaminoheptanedioate. N-Succinyl-LL-2,6-diaminoheptanedioate + H2O <=> Succinate + LL-2,6-Diaminoheptanedioate (R02734, EC 3.5.1.18). Catalysed by succinyl-diaminopimelate desuccinylase: dipeptidase (BCE33L4454).
8) LL-2,6-Diaminoheptanedioate <=> meso-2,6-Diaminoheptanedioate. Reaction R02735 (dapF), as in step 8 of module M00525.
9) meso-2,6-Diaminoheptanedioate <=> L-Lysine. Reaction R00451 (lysA), as in step 9 of module M00525.

Thiamine biosynthesis, prokaryotes, AIR (+ DXP/glycine) => TMP/TPP (module M00895, partly present):
1) Sulfur-carrier protein <=> Adenylyl-[sulfur-carrier protein]. Sulfur-carrier protein + ATP <=> Adenylyl-[sulfur-carrier protein] + Diphosphate (R07459, EC 2.7.7.73). Catalysed by sulfur carrier protein ThiS adenylyltransferase: thiF (BCE33L0643).
2) Adenylyl-[sulfur-carrier protein] <=> Thiocarboxy-[sulfur-carrier protein]. [Enzyme]-S-sulfanylcysteine + Adenylyl-[sulfur-carrier protein] + Reduced acceptor <=> AMP + Thiocarboxy-[sulfur-carrier protein] + [Enzyme]-cysteine + Acceptor (R07461, EC 2.8.1.4). Catalysed by tRNA uracil 4-sulfurtransferase: thiI (BCE33L4391).
3) New starting compound: Glycine <=> Iminoglycine. Glycine + Oxygen <=> Iminoglycine + Hydrogen peroxide (R07463, EC 1.4.3.19). Catalysed by glycine oxidase: goxB (BCE33L0640).
4) 1-Deoxy-D-xylulose 5-phosphate + Iminoglycine + Thiocarboxy-[sulfur-carrier protein] <=> 2-[(2R,5Z)-2-Carboxy-4-methylthiazol-5(2H)-ylidene]ethyl phosphate. 1-Deoxy-D-xylulose 5-phosphate + Iminoglycine + Thiocarboxy-[sulfur-carrier protein] <=> 2-[(2R,5Z)-2-Carboxy-4-methylthiazol-5(2H)-ylidene]ethyl phosphate + Sulfur-carrier protein + 2 H2O (R10247, EC 2.8.1.10). Catalysed by thiazole synthase: thiG (BCE33L0642).
5) 2-[(2R,5Z)-2-Carboxy-4-methylthiazol-5(2H)-ylidene]ethyl phosphate <=> 2-(2-Carboxy-4-methylthiazol-5-yl)ethyl phosphate (R09977, EC 5.3.99.10). Catalysed by thiazole tautomerase (transcriptional regulator TenI): thiE (BCE33L0639).
6) New starting compound: Aminoimidazole ribotide <=> 4-Amino-2-methyl-5-(phosphooxymethyl)pyrimidine. Aminoimidazole ribotide + S-Adenosyl-L-methionine <=> 4-Amino-2-methyl-5-(phosphooxymethyl)pyrimidine + 5'-Deoxyadenosine + L-Methionine + Formate + CO (R03472, EC 4.1.99.17). Catalysed by phosphomethylpyrimidine synthase: thiC (BCE33L4920).
7) 4-Amino-2-methyl-5-(phosphooxymethyl)pyrimidine <=> 4-Amino-5-hydroxymethyl-2-methylpyrimidine diphosphate. Reaction R04509 (thiD), as in step 3 of module M00899.
8) 4-Amino-5-hydroxymethyl-2-methylpyrimidine diphosphate + 2-(2-Carboxy-4-methylthiazol-5-yl)ethyl phosphate <=> Thiamin monophosphate. 4-Amino-5-hydroxymethyl-2-methylpyrimidine diphosphate + 2-(2-Carboxy-4-methylthiazol-5-yl)ethyl phosphate <=> Thiamin monophosphate + Diphosphate + CO2 (R10712, EC 2.5.1.3). Catalysed by thiamine-phosphate pyrophosphorylase: thiE.
9) Thiamin monophosphate <=> Thiamin diphosphate. Reaction R00617. No gene is listed for this step.

De novo pyrimidine biosynthesis, glutamine (+ PRPP) => UMP (module M00051, partly present):
1) L-Glutamine <=> Carbamoyl phosphate. 2 ATP + L-Glutamine + HCO3- + H2O <=> 2 ADP + Orthophosphate + L-Glutamate + Carbamoyl phosphate (R00575, EC 6.3.5.5). Catalysed by carbamoyl-phosphate synthase large subunit: carB (BCE33L3645); carbamoyl-phosphate synthase small subunit: carA (BCE33L3646).
2) Carbamoyl phosphate <=> N-Carbamoyl-L-aspartate. Carbamoyl phosphate + L-Aspartate <=> Orthophosphate + N-Carbamoyl-L-aspartate (R01397, EC 2.1.3.2). Catalysed by aspartate carbamoyltransferase catalytic subunit: pyrB (BCE33L3648).
3) N-Carbamoyl-L-aspartate <=> (S)-Dihydroorotate. (S)-Dihydroorotate + H2O <=> N-Carbamoyl-L-aspartate (R01993, EC 3.5.2.3). Catalysed by dihydroorotase: pyrC (BCE33L3647), adenine deaminase (BCE33L4599).
4) (S)-Dihydroorotate <=> Orotate. (S)-Dihydroorotate + NAD+ <=> Orotate + H+ + NADH (R01869, EC 1.3.1.14). Catalysed by dihydroorotate dehydrogenase electron transfer subunit: pyrK (BCE33L3644); dihydroorotate dehydrogenase (NAD+) catalytic subunit: pyrD (BCE33L3643).
5) Orotate + 5-Phospho-alpha-D-ribose 1-diphosphate <=> Orotidine 5'-phosphate. Orotidine 5'-phosphate + Diphosphate <=> Orotate + 5-Phospho-alpha-D-ribose 1-diphosphate (R01870, EC 2.4.2.10). Catalysed by orotate phosphoribosyltransferase: pyrE (BCE33L0532), pyrE (BCE33L3641).
6) Orotidine 5'-phosphate <=> UMP. Orotidine 5'-phosphate <=> UMP + CO2 (R00965, EC 4.1.1.23). Catalysed by orotidine-5'-phosphate decarboxylase: pyrF (BCE33L3642).

Leucine degradation, leucine => acetoacetate + acetyl-CoA (module M00036, partly present):
1) L-Leucine <=> 4-Methyl-2-oxopentanoate. L-Leucine + 2-Oxoglutarate <=> 4-Methyl-2-oxopentanoate + L-Glutamate (R01090, EC 2.6.1.42). Catalysed by branched-chain amino acid aminotransferase: ilvE.
2) 4-Methyl-2-oxopentanoate + Enzyme N6-(lipoyl)lysine => [Dihydrolipoyllysine-residue (2-methylpropanoyl)transferase] S-(3-methylbutanoyl)dihydrolipoyllysine. 4-Methyl-2-oxopentanoate + Thiamin diphosphate <=> 3-Methyl-1-hydroxybutyl-ThPP + CO2 (R07601, EC 1.2.4.4). Catalysed by 2-oxoisovalerate dehydrogenase E1 component subunit alpha: bfmbAa (BCE33L3914); 2-oxoisovalerate dehydrogenase E1 component subunit beta: bfmbAb (BCE33L3913). Then: 3-Methyl-1-hydroxybutyl-ThPP + Enzyme N6-(lipoyl)lysine <=> [Dihydrolipoyllysine-residue (2-methylpropanoyl)transferase] S-(3-methylbutanoyl)dihydrolipoyllysine + Thiamin diphosphate (R07602, EC 1.2.4.4). Catalysed by 2-oxoisovalerate dehydrogenase E1 component subunit alpha: bfmbAa; 2-oxoisovalerate dehydrogenase E1 component subunit beta: bfmbAb.
3) [Dihydrolipoyllysine-residue (2-methylpropanoyl)transferase] S-(3-methylbutanoyl)dihydrolipoyllysine <=> 3-Methylbutanoyl-CoA + Enzyme N6-(dihydrolipoyl)lysine. 3-Methylbutanoyl-CoA + Enzyme N6-(dihydrolipoyl)lysine <=> CoA + [Dihydrolipoyllysine-residue (2-methylpropanoyl)transferase] S-(3-methylbutanoyl)dihydrolipoyllysine (R04097, EC 2.3.1.168). Catalysed by 2-oxoisovalerate dehydrogenase E2 component (dihydrolipoyl transacylase): BCE33L3912.
4) Enzyme N6-(dihydrolipoyl)lysine <=> Enzyme N6-(lipoyl)lysine. Reaction R07618 (acoL, pdhD, bfmbC), as in step 6 of module M00009.
5) From the product of step 3: 3-Methylbutanoyl-CoA <=> 3-Methylcrotonyl-CoA. Reaction R04095. No gene is listed for this step.
6) 3-Methylcrotonyl-CoA <=> 3-Methylglutaconyl-CoA. Reaction R04138. No gene is listed for this step.
7) 3-Methylglutaconyl-CoA <=> (S)-3-Hydroxy-3-methylglutaryl-CoA. Reaction R02085. No gene is listed for this step.
8) (S)-3-Hydroxy-3-methylglutaryl-CoA <=> Acetoacetate. (S)-3-Hydroxy-3-methylglutaryl-CoA <=> Acetyl-CoA + Acetoacetate (R01360, EC 4.1.3.4). Catalysed by hydroxymethylglutaryl-CoA lyase: mvaB (BCE33L2288).

Pyrimidine deoxyribonucleotide biosynthesis, UDP => dTTP (module M00938, partly present):
1) UDP <=> dUDP. Reaction R02018 (nrdE, nrdF), as in step 7 of module M00053.
2) dUDP <=> dUTP. Reaction R02331 (ndk), as in step 8 of module M00053.
3) dUTP <=> dUMP. Reaction R02100. No gene is listed for this step.
4) dUMP <=> dTMP. dUMP + 5,10-Methylenetetrahydrofolate <=> Dihydrofolate + dTMP (R02101, EC 2.1.1.45). Catalysed by thymidylate synthase: thyA (BCE33L2020). Alternatively: 5,10-Methylenetetrahydrofolate + dUMP + NADPH + H+ <=> Tetrahydrofolate + dTMP + NADP+ (R06613, EC 2.1.1.148). Catalysed by thymidylate synthase (FAD): thyX (BCE33L3445).
5) dTMP <=> dTDP. ATP + dTMP <=> ADP + dTDP (R02094, EC 2.7.4.9). Catalysed by dTMP kinase: tmk (BCE33L0026).
6) dTDP <=> dTTP. ATP + dTDP <=> ADP + dTTP (R02093, EC 2.7.4.6). Catalysed by nucleoside-diphosphate kinase: ndk.

NAD biosynthesis, tryptophan => quinolinate => NAD (module M00912, partly present):
1) L-Tryptophan <=> L-Formylkynurenine. L-Tryptophan + Oxygen <=> L-Formylkynurenine (R00678, EC 1.13.11.11). Catalysed by tryptophan 2,3-dioxygenase: BCE33L2486.
2) L-Formylkynurenine <=> L-Kynurenine. L-Formylkynurenine + H2O <=> Formate + L-Kynurenine (R01959, EC 3.5.1.9). Catalysed by arylformamidase: conserved hypothetical protein (BCE33L2487).
3) L-Kynurenine <=> 3-Hydroxy-L-kynurenine. Reaction R01960. No gene is listed for this step.
4) 3-Hydroxy-L-kynurenine <=> 3-Hydroxyanthranilate. 3-Hydroxy-L-kynurenine + H2O <=> 3-Hydroxyanthranilate + L-Alanine (R02668, EC 3.7.1.3). Catalysed by kynureninase: kynU (BCE33L2488).
5) 3-Hydroxyanthranilate <=> 2-Amino-3-carboxymuconate semialdehyde. Reaction R02665. No gene is listed for this step.
6) 2-Amino-3-carboxymuconate semialdehyde <=> Quinolinate. Quinolinate + H2O <=> 2-Amino-3-carboxymuconate semialdehyde (R04293). Non-enzymatic.
7) Quinolinate <=> Nicotinate D-ribonucleotide. Reaction R03348 (nadC), as in step 3 of module M00115.
8) Nicotinate D-ribonucleotide <=> Deamino-NAD+. Reaction R03005 (nadD), as in step 4 of module M00115.
9) Deamino-NAD+ <=> NAD+. Reaction R00189 (nadE), as in step 5 of module M00115.

Semi-phosphorylative Entner-Doudoroff pathway, gluconate => glycerate-3P (module M00308, partly present):
1) D-Gluconic acid <=> 2-Dehydro-3-deoxy-D-gluconate. Reaction R01538. No gene is listed for this step.
2) 2-Dehydro-3-deoxy-D-gluconate <=> 2-Dehydro-3-deoxy-6-phospho-D-gluconate. ATP + 2-Dehydro-3-deoxy-D-gluconate <=> ADP + 2-Dehydro-3-deoxy-6-phospho-D-gluconate (R01541, EC 2.7.1.45). Catalysed by 2-dehydro-3-deoxygluconokinase: kdgK (BCE33L4596), kdgK (pE33L466_0342).
3) 2-Dehydro-3-deoxy-6-phospho-D-gluconate <=> D-Glyceraldehyde 3-phosphate + Pyruvate (R05605, EC 4.1.2.14). Catalysed by 2-dehydro-3-deoxyphosphogluconate aldolase / (4S)-4-hydroxy-2-oxoglutarate aldolase: kdgA (pE33L466_0341).
4) D-Glyceraldehyde 3-phosphate <=> 3-Phospho-D-glyceroyl phosphate. Reaction R01061 (gap), as in step 6 of module M00001. Alternatively: Reaction R01063 (gap), as in step 6 of module M00001.
5) 3-Phospho-D-glyceroyl phosphate <=> 3-Phospho-D-glycerate. Reaction R01512 (pgk), as in step 7 of module M00001.

Tyrosine degradation, tyrosine => homogentisate (module M00044, partly present):
1) L-Tyrosine <=> 3-(4-Hydroxyphenyl)pyruvate. L-Tyrosine + 2-Oxoglutarate <=> 3-(4-Hydroxyphenyl)pyruvate + L-Glutamate (R00734, EC 2.6.1.1, 2.6.1.9). Catalysed by aspartate aminotransferase: aspB (BCE33L1427); histidinol-phosphate aminotransferase: hisC. Alternatively: L-Tyrosine + H2O + Oxygen <=> 3-(4-Hydroxyphenyl)pyruvate + Ammonia + Hydrogen peroxide (R00729, EC 1.4.3.2). Catalysed by L-amino-acid oxidase: BCE33L1742, BCE33L1830.
2) 3-(4-Hydroxyphenyl)pyruvate <=> Homogentisate. 3-(4-Hydroxyphenyl)pyruvate + Oxygen <=> Homogentisate + CO2 (R02521, EC 1.13.11.27). Catalysed by 4-hydroxyphenylpyruvate dioxygenase: hppD (BCE33L0215).
3) Homogentisate <=> 4-Maleylacetoacetate. Homogentisate + Oxygen <=> 4-Maleylacetoacetate (R02519, EC 1.13.11.5). Catalysed by homogentisate 1,2-dioxygenase: BCE33L0217.
4) 4-Maleylacetoacetate <=> 4-Fumarylacetoacetate. Reaction R03181. No gene is listed for this step.
5) 4-Fumarylacetoacetate <=> Acetoacetate + Fumarate. Reaction R01364. No gene is listed for this step.

Assimilatory sulfate reduction, sulfate => H2S (module M00176, partly present):
1) Sulfate <=> Adenylyl sulfate. ATP + Sulfate <=> Diphosphate + Adenylyl sulfate (R00529, EC 2.7.7.4). Catalysed by sulfate adenylyltransferase: sat (BCE33L1305).
2) Adenylyl sulfate <=> 3'-Phosphoadenylyl sulfate. ATP + Adenylyl sulfate <=> ADP + 3'-Phosphoadenylyl sulfate (R00509, EC 2.7.1.25). Catalysed by adenylylsulfate kinase: BCE33L1306.
3) 3'-Phosphoadenylyl sulfate <=> Sulfite. Thioredoxin + 3'-Phosphoadenylyl sulfate <=> Thioredoxin disulfide + Sulfite + Adenosine 3',5'-bisphosphate (R02021, EC 1.8.4.8). Catalysed by phosphoadenosine phosphosulfate reductase: cysH (BCE33L1304).
4) Sulfite <=> Hydrogen sulfide. Hydrogen sulfide + 3 NADP+ + 3 H2O <=> Sulfite + 3 NADPH + 3 H+ (R00858, EC 1.8.1.2). Catalysed by sulfite reductase (NADPH) flavoprotein alpha-component: cysJ (BCE33L4507).

Assimilatory nitrate reduction, nitrate => ammonia (module M00531, partly present):
1) Nitrate <=> Nitrite. Nitrite + Acceptor + H2O <=> Nitrate + Reduced acceptor (R00798, EC 1.7.99.-). Catalysed by nitrate reductase / nitrite oxidoreductase, alpha subunit: narG (BCE33L1932); nitrate reductase / nitrite oxidoreductase, beta subunit: narH (BCE33L1933); nitrate reductase gamma subunit: narI (BCE33L1935).
2) Nitrite <=> Ammonia. Ammonia + 2 H2O + 6 Oxidized ferredoxin <=> Nitrite + 6 Reduced ferredoxin + 6 H+ (R00790, EC 1.7.7.1). Catalysed by ferredoxin-nitrite reductase: nirA (BCE33L1307). Alternatively: Ammonia + 3 NAD+ + 2 H2O <=> Nitrite + 3 NADH + 3 H+ (R00787, EC 1.7.1.4). Catalysed by nitrite reductase [NAD(P)H] small subunit: nasE (BCE33L1948); nitrite reductase [NAD(P)H] large subunit: nirB (BCE33L1949). Alternatively: Ammonia + 3 NADP+ + 2 H2O <=> Nitrite + 3 NADPH + 3 H+ (R00789, EC 1.7.1.4). Catalysed by nitrite reductase [NAD(P)H] small subunit: nasE; nitrite reductase [NAD(P)H] large subunit: nirB.

Adenine ribonucleotide degradation, AMP => Urate (module M00958, partly present):
1) AMP <=> IMP. Reaction R00181. No gene is listed for this step.
2) IMP <=> Inosine. IMP + H2O <=> Inosine + Orthophosphate (R01126, EC 3.1.3.5). Catalysed by 5'-nucleotidase: BCE33L3856; 5'-nucleotidase / UDP-sugar diphosphatase: ushA (BCE33L2864).
3) From the substrate of step 1: AMP <=> Adenosine. AMP + H2O <=> Adenosine + Orthophosphate (R00183, EC 3.1.3.5). Catalysed by 5'-nucleotidase: BCE33L3856; 5'-nucleotidase / UDP-sugar diphosphatase: ushA.
4) Adenosine <=> Inosine. Adenosine + H2O <=> Inosine + Ammonia (R01560, EC 3.5.4.4). Catalysed by purine-nucleoside/S-methyl-5'-thioadenosine phosphorylase / adenosine deaminase: BCE33L3660.
5) Inosine <=> Hypoxanthine. Inosine + Orthophosphate <=> Hypoxanthine + alpha-D-Ribose 1-phosphate (R01863, EC 2.4.2.1). Catalysed by purine-nucleoside phosphorylase: deoD (BCE33L3843); purine-nucleoside phosphorylase: deoD (BCE33L1344); purine-nucleoside/S-methyl-5'-thioadenosine phosphorylase / adenosine deaminase: BCE33L3660.
6) Hypoxanthine <=> Xanthine. Reaction R01768 or R01769. No gene is listed for this step.
7) Xanthine <=> Urate. Reaction R02103 or R02107. No gene is listed for this step.

GABA (gamma-Aminobutyrate) shunt (module M00027, partly present):
1) L-Glutamate <=> 4-Aminobutanoate. Reaction R00261. No gene is listed for this step.
2) 4-Aminobutanoate <=> Succinate semialdehyde. 4-Aminobutanoate + 2-Oxoglutarate <=> Succinate semialdehyde + L-Glutamate (R01648, EC 2.6.1.19). Catalysed by 4-aminobutyrate aminotransferase / (S)-3-amino-2-methylpropionate transaminase / 5-aminovalerate transaminase: gabT (BCE33L0297).
3) Succinate semialdehyde <=> Succinate. Succinate semialdehyde + NAD+ + H2O <=> Succinate + NADH + H+ (R00713, EC 1.2.1.16). Catalysed by succinate-semialdehyde dehydrogenase / glutarate-semialdehyde dehydrogenase: gadD (BCE33L0299). Alternatively: Succinate semialdehyde + NADP+ + H2O <=> Succinate + NADPH + H+ (R00714, EC 1.2.1.16, 1.2.1.79). Catalysed by succinate-semialdehyde dehydrogenase / glutarate-semialdehyde dehydrogenase: gadD.

Isoleucine biosynthesis, pyruvate => 2-oxobutanoate (module M00535, partly present):
1) Pyruvate <=> (R)-2-Methylmalate. Reaction R07399. No gene is listed for this step.
2) (R)-2-Methylmalate <=> 2-Methylmaleate. (R)-2-Methylmalate <=> 2-Methylmaleate + H2O (R03896, EC 4.2.1.35). Catalysed by 3-isopropylmalate/(R)-2-methylmalate dehydratase large subunit: leuC; 3-isopropylmalate/(R)-2-methylmalate dehydratase small subunit: leuD.
3) 2-Methylmaleate <=> D-erythro-3-Methylmalate. 2-Methylmaleate + H2O <=> D-erythro-3-Methylmalate (R03898, EC 4.2.1.35). Catalysed by 3-isopropylmalate/(R)-2-methylmalate dehydratase large subunit: leuC; 3-isopropylmalate/(R)-2-methylmalate dehydratase small subunit: leuD.
4) D-erythro-3-Methylmalate <=> 2-Oxobutanoate. 2-Oxobutanoate + CO2 + NADH + H+ <=> D-erythro-3-Methylmalate + NAD+ (R00994, EC 1.1.1.85). Catalysed by 3-isopropylmalate dehydrogenase: leuB.

Guanine ribonucleotide degradation, GMP => Urate (module M00959, partly present):
1) GMP <=> Guanosine. GMP + H2O <=> Guanosine + Orthophosphate (R01227, EC 3.1.3.5). Catalysed by 5'-nucleotidase: BCE33L3856; 5'-nucleotidase / UDP-sugar diphosphatase: ushA.
2) Guanosine <=> Guanine. Guanosine + Orthophosphate <=> Guanine + alpha-D-Ribose 1-phosphate (R02147, EC 2.4.2.1). Catalysed by purine-nucleoside phosphorylase: deoD; purine-nucleoside phosphorylase: deoD; purine-nucleoside/S-methyl-5'-thioadenosine phosphorylase / adenosine deaminase: BCE33L3660.
3) Guanine <=> Xanthine. Guanine + H2O <=> Xanthine + Ammonia (R01676, EC 3.5.4.3). Catalysed by guanine deaminase: guaD (BCE33L4602).
